Transport in an organism or community that the file does not name
Subsystem of Hybrid (JonahRileyHuggins/SingleCell), a genome-scale metabolic model of an organism or community that the file does not name. It holds 95 reactions.
The model file names no subsystems; reactions are grouped by the subsystem or pathway that their identifiers have in BiGG, VMH, KEGG or MetaCyc, so a group may be only a fragment of its pathway.

reaction | equation | compartment | EC | gene rule | PMID
vR85 | cyt_prot__PDGFB__PDGFRB__PDGFB__PDGFRB [cytoplasm] -> ext_prot__PDGFB [extracellular] + cyt_prot__PDGFB__PDGFRB__PDGFRB [cytoplasm] | several | - | - | -
vR81 | ext_prot__PDGFB [extracellular] + cyt_prot__PDGFRB [cytoplasm] -> cyt_prot__PDGFB__PDGFRB [cytoplasm] | several | - | - | -
vR82 | cyt_prot__PDGFB__PDGFRB [cytoplasm] -> ext_prot__PDGFB [extracellular] + cyt_prot__PDGFRB [cytoplasm] | several | - | - | -
vP74 | cyt_prot__pT202_pY204_MAPK [cytoplasm] -> nuc_prot__pT202_pY204_MAPK [nucleus] | several | - | - | -
vP76 | nuc_prot__pT202_pY204_MAPK [nucleus] + nuc_prot__p_DUSP1 [nucleus] -> cyt_prot__pT202_pY204_MAPK__p_DUSP1 [cytoplasm] | several | - | - | -
vP77 | cyt_prot__pT202_pY204_MAPK__p_DUSP1 [cytoplasm] -> nuc_prot__pT202_pY204_MAPK [nucleus] + nuc_prot__p_DUSP1 [nucleus] | several | - | - | -
vP78 | cyt_prot__pT202_pY204_MAPK__p_DUSP1 [cytoplasm] -> nuc_prot__MAPK [nucleus] + nuc_prot__p_DUSP1 [nucleus] | several | - | - | -
vP79 | nuc_prot__MAPK [nucleus] -> cyt_prot__MAPK [cytoplasm] | several | - | - | -
vI16 | cyt_prot__p_STAT1__p_STAT1 [cytoplasm] -> nuc_prot__p_STAT1__p_STAT1 [nucleus] | several | - | - | -
vI23 | nuc_prot__STAT1 [nucleus] -> cyt_prot__STAT1 [cytoplasm] | several | - | - | -
vA1 | ext_prot__TNFSF10 [extracellular] + cyt_prot__TNFRSF10 [cytoplasm] -> cyt_prot__TNFSF10__TNFRSF10 [cytoplasm] | several | - | - | -
vA2 | cyt_prot__TNFSF10__TNFRSF10 [cytoplasm] -> ext_prot__TNFSF10 [extracellular] + cyt_prot__TNFRSF10 [cytoplasm] | several | - | - | -
vA34 | cyt_prot_a__BAX [cytoplasm] -> mit_prot_a__BAX [mitochondria] | several | - | - | -
vA35 | mit_prot_a__BAX [mitochondria] -> cyt_prot_a__BAX [cytoplasm] | several | - | - | -
vA55 | mit_prot__CYC1 [mitochondria] -> cyt_prot__CYC1 [cytoplasm] | several | - | - | -
vA56 | cyt_prot__CYC1 [cytoplasm] -> mit_prot__CYC1 [mitochondria] | several | - | - | -
vA65 | mit_prot__DIABLO [mitochondria] -> cyt_prot__DIABLO [cytoplasm] | several | - | - | -
vA66 | cyt_prot__DIABLO [cytoplasm] -> mit_prot__DIABLO [mitochondria] | several | - | - | -
vA85 | cyt_prot__BCL2 [cytoplasm] -> mit_prot__BCL2 [mitochondria] | several | - | - | -
vA86 | mit_prot__BCL2 [mitochondria] -> cyt_prot__BCL2 [cytoplasm] | several | - | - | -
vR1 | ext_prot__EGF [extracellular] + cyt_prot__EGFR [cytoplasm] -> cyt_prot__EGF__EGFR [cytoplasm] | several | - | - | -
vR2 | cyt_prot__EGF__EGFR [cytoplasm] -> ext_prot__EGF [extracellular] + cyt_prot__EGFR [cytoplasm] | several | - | - | -
vR7 | ext_prot__EGF [extracellular] + cyt_prot__EGF__EGFR__EGFR [cytoplasm] -> cyt_prot__EGF__EGFR__EGF__EGFR [cytoplasm] | several | - | - | -
vR8 | cyt_prot__EGF__EGFR__EGF__EGFR [cytoplasm] -> ext_prot__EGF [extracellular] + cyt_prot__EGF__EGFR__EGFR [cytoplasm] | several | - | - | -
vR124 | cyt_prot__EGF__EGFR__EGFR [cytoplasm] -> ext_prot__EGF [extracellular] + cyt_prot__EGFR__EGFR [cytoplasm] | several | - | - | -
vR123 | ext_prot__EGF [extracellular] + cyt_prot__EGFR__EGFR [cytoplasm] -> cyt_prot__EGF__EGFR__EGFR [cytoplasm] | several | - | - | -
vR31 | ext_prot__EGF [extracellular] + cyt_prot__EGFR__NRG1__ERBB3 [cytoplasm] -> cyt_prot__EGF__EGFR__NRG1__ERBB3 [cytoplasm] | several | - | - | -
vR14 | cyt_prot__EGF__EGFR__NRG1__ERBB3 [cytoplasm] -> ext_prot__NRG1 [extracellular] + cyt_prot__EGF__EGFR__ERBB3 [cytoplasm] | several | - | - | -
vR13 | ext_prot__NRG1 [extracellular] + cyt_prot__EGF__EGFR__ERBB3 [cytoplasm] -> cyt_prot__EGF__EGFR__NRG1__ERBB3 [cytoplasm] | several | - | - | -
vR32 | cyt_prot__EGF__EGFR__NRG1__ERBB3 [cytoplasm] -> ext_prot__EGF [extracellular] + cyt_prot__EGFR__NRG1__ERBB3 [cytoplasm] | several | - | - | -
vR130 | cyt_prot__EGFR__NRG1__ERBB3 [cytoplasm] -> ext_prot__NRG1 [extracellular] + cyt_prot__EGFR__ERBB3 [cytoplasm] | several | - | - | -
vR127 | ext_prot__EGF [extracellular] + cyt_prot__EGFR__ERBB3 [cytoplasm] -> cyt_prot__EGF__EGFR__ERBB3 [cytoplasm] | several | - | - | -
vR128 | cyt_prot__EGF__EGFR__ERBB3 [cytoplasm] -> ext_prot__EGF [extracellular] + cyt_prot__EGFR__ERBB3 [cytoplasm] | several | - | - | -
vR129 | ext_prot__NRG1 [extracellular] + cyt_prot__EGFR__ERBB3 [cytoplasm] -> cyt_prot__EGFR__NRG1__ERBB3 [cytoplasm] | several | - | - | -
vR53 | ext_prot__EGF [extracellular] + cyt_prot__EGFR__NRG1__ERBB4 [cytoplasm] -> cyt_prot__EGF__EGFR__NRG1__ERBB4 [cytoplasm] | several | - | - | -
vR22 | cyt_prot__EGF__EGFR__NRG1__ERBB4 [cytoplasm] -> ext_prot__NRG1 [extracellular] + cyt_prot__EGF__EGFR__ERBB4 [cytoplasm] | several | - | - | -
vR21 | ext_prot__NRG1 [extracellular] + cyt_prot__EGF__EGFR__ERBB4 [cytoplasm] -> cyt_prot__EGF__EGFR__NRG1__ERBB4 [cytoplasm] | several | - | - | -
vR54 | cyt_prot__EGF__EGFR__NRG1__ERBB4 [cytoplasm] -> ext_prot__EGF [extracellular] + cyt_prot__EGFR__NRG1__ERBB4 [cytoplasm] | several | - | - | -
vR134 | cyt_prot__EGFR__NRG1__ERBB4 [cytoplasm] -> ext_prot__NRG1 [extracellular] + cyt_prot__EGFR__ERBB4 [cytoplasm] | several | - | - | -
vR131 | ext_prot__EGF [extracellular] + cyt_prot__EGFR__ERBB4 [cytoplasm] -> cyt_prot__EGF__EGFR__ERBB4 [cytoplasm] | several | - | - | -
vR132 | cyt_prot__EGF__EGFR__ERBB4 [cytoplasm] -> ext_prot__EGF [extracellular] + cyt_prot__EGFR__ERBB4 [cytoplasm] | several | - | - | -
vR133 | ext_prot__NRG1 [extracellular] + cyt_prot__EGFR__ERBB4 [cytoplasm] -> cyt_prot__EGFR__NRG1__ERBB4 [cytoplasm] | several | - | - | -
vR125 | ext_prot__EGF [extracellular] + cyt_prot__EGFR__ERBB2 [cytoplasm] -> cyt_prot__EGF__EGFR__ERBB2 [cytoplasm] | several | - | - | -
vR126 | cyt_prot__EGF__EGFR__ERBB2 [cytoplasm] -> ext_prot__EGF [extracellular] + cyt_prot__EGFR__ERBB2 [cytoplasm] | several | - | - | -
vR25 | ext_prot__NRG1 [extracellular] + cyt_prot__ERBB3 [cytoplasm] -> cyt_prot__NRG1__ERBB3 [cytoplasm] | several | - | - | -
vR26 | cyt_prot__NRG1__ERBB3 [cytoplasm] -> ext_prot__NRG1 [extracellular] + cyt_prot__ERBB3 [cytoplasm] | several | - | - | -
vR35 | ext_prot__NRG1 [extracellular] + cyt_prot__NRG1__ERBB3__ERBB3 [cytoplasm] -> cyt_prot__NRG1__ERBB3__NRG1__ERBB3 [cytoplasm] | several | - | - | -
vR43 | ext_prot__NRG1 [extracellular] + cyt_prot__NRG1__ERBB3__ERBB4 [cytoplasm] -> cyt_prot__NRG1__ERBB3__NRG1__ERBB4 [cytoplasm] | several | - | - | -
vR44 | cyt_prot__NRG1__ERBB3__NRG1__ERBB4 [cytoplasm] -> ext_prot__NRG1 [extracellular] + cyt_prot__NRG1__ERBB3__ERBB4 [cytoplasm] | several | - | - | -
vR47 | ext_prot__NRG1 [extracellular] + cyt_prot__ERBB4 [cytoplasm] -> cyt_prot__NRG1__ERBB4 [cytoplasm] | several | - | - | -
vR48 | cyt_prot__NRG1__ERBB4 [cytoplasm] -> ext_prot__NRG1 [extracellular] + cyt_prot__ERBB4 [cytoplasm] | several | - | - | -
vR57 | ext_prot__NRG1 [extracellular] + cyt_prot__ERBB3__NRG1__ERBB4 [cytoplasm] -> cyt_prot__NRG1__ERBB3__NRG1__ERBB4 [cytoplasm] | several | - | - | -
vR58 | cyt_prot__NRG1__ERBB3__NRG1__ERBB4 [cytoplasm] -> ext_prot__NRG1 [extracellular] + cyt_prot__ERBB3__NRG1__ERBB4 [cytoplasm] | several | - | - | -
vR140 | cyt_prot__ERBB3__NRG1__ERBB4 [cytoplasm] -> ext_prot__NRG1 [extracellular] + cyt_prot__ERBB3__ERBB4 [cytoplasm] | several | - | - | -
vR139 | ext_prot__NRG1 [extracellular] + cyt_prot__ERBB3__ERBB4 [cytoplasm] -> cyt_prot__ERBB3__NRG1__ERBB4 [cytoplasm] | several | - | - | -
vR63 | ext_prot__NRG1 [extracellular] + cyt_prot__NRG1__ERBB4__ERBB4 [cytoplasm] -> cyt_prot__NRG1__ERBB4__NRG1__ERBB4 [cytoplasm] | several | - | - | -
vR64 | cyt_prot__NRG1__ERBB4__NRG1__ERBB4 [cytoplasm] -> ext_prot__NRG1 [extracellular] + cyt_prot__NRG1__ERBB4__ERBB4 [cytoplasm] | several | - | - | -
vR142 | cyt_prot__NRG1__ERBB4__ERBB4 [cytoplasm] -> ext_prot__NRG1 [extracellular] + cyt_prot__ERBB4__ERBB4 [cytoplasm] | several | - | - | -
vR141 | ext_prot__NRG1 [extracellular] + cyt_prot__ERBB4__ERBB4 [cytoplasm] -> cyt_prot__NRG1__ERBB4__ERBB4 [cytoplasm] | several | - | - | -
vR135 | ext_prot__NRG1 [extracellular] + cyt_prot__ERBB2__ERBB3 [cytoplasm] -> cyt_prot__ERBB2__NRG1__ERBB3 [cytoplasm] | several | - | - | -
vR136 | cyt_prot__ERBB2__NRG1__ERBB3 [cytoplasm] -> ext_prot__NRG1 [extracellular] + cyt_prot__ERBB2__ERBB3 [cytoplasm] | several | - | - | -
vR137 | ext_prot__NRG1 [extracellular] + cyt_prot__ERBB2__ERBB4 [cytoplasm] -> cyt_prot__ERBB2__NRG1__ERBB4 [cytoplasm] | several | - | - | -
vR73 | ext_prot__HGF [extracellular] + cyt_prot__MET [cytoplasm] -> cyt_prot__HGF__MET [cytoplasm] | several | - | - | -
vR74 | cyt_prot__HGF__MET [cytoplasm] -> ext_prot__HGF [extracellular] + cyt_prot__MET [cytoplasm] | several | - | - | -
vR77 | ext_prot__HGF [extracellular] + cyt_prot__HGF__MET__MET [cytoplasm] -> cyt_prot__HGF__MET__HGF__MET [cytoplasm] | several | - | - | -
vR78 | cyt_prot__HGF__MET__HGF__MET [cytoplasm] -> ext_prot__HGF [extracellular] + cyt_prot__HGF__MET__MET [cytoplasm] | several | - | - | -
vR146 | cyt_prot__HGF__MET__MET [cytoplasm] -> ext_prot__HGF [extracellular] + cyt_prot__MET__MET [cytoplasm] | several | - | - | -
vR145 | ext_prot__HGF [extracellular] + cyt_prot__MET__MET [cytoplasm] -> cyt_prot__HGF__MET__MET [cytoplasm] | several | - | - | -
vR87 | ext_prot__FGF [extracellular] + cyt_prot__FGFR [cytoplasm] -> cyt_prot__FGF__FGFR [cytoplasm] | several | - | - | -
vR88 | cyt_prot__FGF__FGFR [cytoplasm] -> ext_prot__FGF [extracellular] + cyt_prot__FGFR [cytoplasm] | several | - | - | -
vR92 | ext_prot__FGF [extracellular] + cyt_prot__FGF__FGFR__FGFR [cytoplasm] -> cyt_prot__FGF__FGFR__FGF__FGFR [cytoplasm] | several | - | - | -
vR91 | cyt_prot__FGF__FGFR__FGF__FGFR [cytoplasm] -> ext_prot__FGF [extracellular] + cyt_prot__FGF__FGFR__FGFR [cytoplasm] | several | - | - | -
vR150 | cyt_prot__FGF__FGFR__FGFR [cytoplasm] -> ext_prot__FGF [extracellular] + cyt_prot__FGFR__FGFR [cytoplasm] | several | - | - | -
vR149 | ext_prot__FGF [extracellular] + cyt_prot__FGFR__FGFR [cytoplasm] -> cyt_prot__FGF__FGFR__FGFR [cytoplasm] | several | - | - | -
vR151 | ext_prot__IGF [extracellular] + cyt_prot__IGF1R__IGF1R [cytoplasm] -> cyt_prot__IGF__IGF1R__IGF1R [cytoplasm] | several | - | - | -
vR152 | cyt_prot__IGF__IGF1R__IGF1R [cytoplasm] -> ext_prot__IGF [extracellular] + cyt_prot__IGF1R__IGF1R [cytoplasm] | several | - | - | -
vR153 | ext_prot__IGF [extracellular] + cyt_prot__IGF__IGF1R__IGF1R [cytoplasm] -> cyt_prot__IGF__IGF1R__IGF__IGF1R [cytoplasm] | several | - | - | -
vR154 | cyt_prot__IGF__IGF1R__IGF__IGF1R [cytoplasm] -> ext_prot__IGF [extracellular] + cyt_prot__IGF__IGF1R__IGF1R [cytoplasm] | several | - | - | -
vR155 | ext_prot__INS [extracellular] + cyt_prot__INSR__INSR [cytoplasm] -> cyt_prot__INS__INSR__INSR [cytoplasm] | several | - | - | -
vR156 | cyt_prot__INS__INSR__INSR [cytoplasm] -> ext_prot__INS [extracellular] + cyt_prot__INSR__INSR [cytoplasm] | several | - | - | -
vR157 | ext_prot__INS [extracellular] + cyt_prot__INS__INSR__INSR [cytoplasm] -> cyt_prot__INS__INSR__INS__INSR [cytoplasm] | several | - | - | -
vR158 | cyt_prot__INS__INSR__INS__INSR [cytoplasm] -> ext_prot__INS [extracellular] + cyt_prot__INS__INSR__INSR [cytoplasm] | several | - | - | -
vP45 | nuc_prot__p_RPS6KA [nucleus] -> cyt_prot__p_RPS6KA [cytoplasm] | several | - | - | -
vP80 | cyt_prot__p_RPS6KA [cytoplasm] -> nuc_prot__p_RPS6KA [nucleus] | several | - | - | -
vP132 | cyt_prot__CTNNB1 [cytoplasm] -> nuc_prot__CTNNB1 [nucleus] | several | - | - | -
vP133 | nuc_prot__CTNNB1 [nucleus] -> cyt_prot__CTNNB1 [cytoplasm] | several | - | - | -
vP181 | cyt_prot__FOXO3 [cytoplasm] -> nuc_prot__FOXO3 [nucleus] | several | - | - | -
vP182 | nuc_prot__FOXO3 [nucleus] -> cyt_prot__FOXO3 [cytoplasm] | several | - | - | -
vDP1 | nuc_prot__MDM2 [nucleus] + cyt_prot__p_p_AKT [cytoplasm] -> nuc_prot__p_p_AKT__MDM2 [nucleus] | several | - | - | -
vDP2 | nuc_prot__p_p_AKT__MDM2 [nucleus] -> nuc_prot__MDM2 [nucleus] + cyt_prot__p_p_AKT [cytoplasm] | several | - | - | -
vDP3 | nuc_prot__p_p_AKT__MDM2 [nucleus] -> nuc_prot__p_MDM2 [nucleus] + cyt_prot__p_p_AKT [cytoplasm] | several | - | - | -
vI2 | cyt_prot__IFNGR__JAK [cytoplasm] + ext_prot__IFNG [extracellular] -> cyt_prot__IFNG__IFNGR__JAK [cytoplasm] | several | - | - | -
vI2r | cyt_prot__IFNG__IFNGR__JAK [cytoplasm] -> cyt_prot__IFNGR__JAK [cytoplasm] + ext_prot__IFNG [extracellular] | several | - | - | -
vI45 | cyt_prot__IFNGR [cytoplasm] + ext_prot__IFNG [extracellular] -> cyt_prot__IFNG__INFGR [cytoplasm] | several | - | - | -
vI45r | cyt_prot__IFNG__INFGR [cytoplasm] -> cyt_prot__IFNGR [cytoplasm] + ext_prot__IFNG [extracellular] | several | - | - | -